AGORA2 Escherichia coli O104 H4 str 11 02033 1: Transport, periplasmatic (part 6 of 6)
Organism: Escherichia coli O104 H4 str 11 02033 1
1159 reactions.

- SCH 57871 [cytosol] -> SCH 57871 [periplasm]. beta-glucuronidase reaction product export SCH 57871, periplasmatic, no gene assigned.
- SCH 57871 [extracellular space] <-> SCH 57871 [periplasm]. SCH 57871 diffusion extracellular to periplasm, no gene assigned.
- selenite [extracellular space] <-> selenite [periplasm]. selenite diffusion extracellular to periplasm, no gene assigned.
- selenate [extracellular space] <-> selenate [periplasm]. selenate diffusion extracellular to periplasm, no gene assigned.
- D-serine [extracellular space] <-> D-serine [periplasm]. D-serine diffusion extracellular to periplasm, no gene assigned.
- proton [periplasm] + D-serine [periplasm] <-> proton [cytosol] + D-serine [cytosol]. d_Serine transport via proton symport, periplasmatic, no gene assigned.
- L-serine [extracellular space] <-> L-serine [periplasm]. L-serine diffusion extracellular to periplasm, no gene assigned.
- proton [periplasm] + L-serine [periplasm] -> proton [cytosol] + L-serine [cytosol]. Major Facilitator (Mfs) Tcdb:2.A.18.8.1, periplasmatic, no gene assigned.
- L-serine [periplasm] <-> L-serine [cytosol]. Major Facilitator (Mfs) Tcdb:2.A.1.44.1, periplasmatic, no gene assigned.
- Nw 1689 Acyl Glucuronide [extracellular space] <-> Nw 1689 Acyl Glucuronide [periplasm]. Nw 1689 Acyl Glucuronide diffusion extracellular to periplasm, no gene assigned.
- proton [periplasm] + Nw 1689 Acyl Glucuronide [periplasm] -> proton [cytosol] + Nw 1689 Acyl Glucuronide [cytosol]. Glucuronate transport in via proton symport Nw 1689 Acyl Glucuronide, periplasmatic, no gene assigned.
- Nw 1689 (N-Dealkylated Safinamide) [cytosol] -> Nw 1689 (N-Dealkylated Safinamide) [periplasm]. beta-glucuronidase reaction product export Nw 1689 (N-Dealkylated Safinamide), periplasmatic, no gene assigned.
- Nw 1689 (N-Dealkylated Safinamide) [extracellular space] <-> Nw 1689 (N-Dealkylated Safinamide) [periplasm]. Nw 1689 (N-Dealkylated Safinamide) diffusion extracellular to periplasm, no gene assigned.
- Sulfathiazole Glucuronide [extracellular space] <-> Sulfathiazole Glucuronide [periplasm]. Sulfathiazole Glucuronide diffusion extracellular to periplasm, no gene assigned.
- proton [periplasm] + Sulfathiazole Glucuronide [periplasm] -> proton [cytosol] + Sulfathiazole Glucuronide [cytosol]. Glucuronate transport in via proton symport Sulfathiazole Glucuronide, periplasmatic, no gene assigned.
- Sulfathiazole [cytosol] -> Sulfathiazole [periplasm]. beta-glucuronidase reaction product export Sulfathiazole, periplasmatic, no gene assigned.
- Sulfathiazole [extracellular space] <-> Sulfathiazole [periplasm]. Sulfathiazole diffusion extracellular to periplasm, no gene assigned.
- Siroheme [extracellular space] <-> Siroheme [periplasm]. Siroheme diffusion extracellular to periplasm, no gene assigned.
- ATP [cytosol] + Water [cytosol] + Siroheme [periplasm] -> ADP [cytosol] + proton [cytosol] + hydrogenphosphate [cytosol] + Siroheme [cytosol]. Siroheme transport via ABC system, periplasmatic, no gene assigned.
- simvastatin-acyl-glucuronide [extracellular space] <-> simvastatin-acyl-glucuronide [periplasm]. simvastatin-acyl-glucuronide diffusion extracellular to periplasm, no gene assigned.
- proton [periplasm] + simvastatin-acyl-glucuronide [periplasm] -> proton [cytosol] + simvastatin-acyl-glucuronide [cytosol]. Glucuronate transport in via proton symport simvastatin-acyl-glucuronide, periplasmatic, no gene assigned.
- 2-Sulfamoylacetylphenol Glucuronide [extracellular space] <-> 2-Sulfamoylacetylphenol Glucuronide [periplasm]. 2-Sulfamoylacetylphenol Glucuronide diffusion extracellular to periplasm, no gene assigned.
- proton [periplasm] + 2-Sulfamoylacetylphenol Glucuronide [periplasm] -> proton [cytosol] + 2-Sulfamoylacetylphenol Glucuronide [cytosol]. Glucuronate transport in via proton symport 2-Sulfamoylacetylphenol Glucuronide, periplasmatic, no gene assigned.
- 2-Sulfamoylacetylphenol [cytosol] -> 2-Sulfamoylacetylphenol [periplasm]. beta-glucuronidase reaction product export 2-Sulfamoylacetylphenol, periplasmatic, no gene assigned.
- 2-Sulfamoylacetylphenol [extracellular space] <-> 2-Sulfamoylacetylphenol [periplasm]. 2-Sulfamoylacetylphenol diffusion extracellular to periplasm, no gene assigned.
- simvastatin dihydroxy acid form [cytosol] -> simvastatin dihydroxy acid form [periplasm]. beta-glucuronidase reaction product export simvastatin dihydroxy acid form, periplasmatic, no gene assigned.
- simvastatin dihydroxy acid form [extracellular space] <-> simvastatin dihydroxy acid form [periplasm]. simvastatin dihydroxy acid form diffusion extracellular to periplasm, no gene assigned.
- SN38 glucuronide [extracellular space] <-> SN38 glucuronide [periplasm]. SN38 glucuronide diffusion extracellular to periplasm, no gene assigned.
- proton [periplasm] + SN38 glucuronide [periplasm] -> proton [cytosol] + SN38 glucuronide [cytosol]. Glucuronate transport in via proton symport SN38 glucuronide, periplasmatic, no gene assigned.
- SN-38 [cytosol] -> SN-38 [periplasm]. beta-glucuronidase reaction product export SN-38 (active metabolite of irinotecan), periplasmatic, no gene assigned.
- SN-38 [extracellular space] <-> SN-38 [periplasm]. SN-38 diffusion extracellular to periplasm, no gene assigned.
- sulfate [extracellular space] <-> sulfate [periplasm]. sulfate diffusion extracellular to periplasm, no gene assigned.
- proton [periplasm] + sulfate [periplasm] <-> proton [cytosol] + sulfate [cytosol]. sulfate transport in via proton symport, periplasmatic, no gene assigned.
- ATP [cytosol] + Water [cytosol] + sulfate [periplasm] -> ADP [cytosol] + proton [cytosol] + hydrogenphosphate [cytosol] + sulfate [cytosol]. sulfate transport via ABC system, periplasmatic (EC 3.6.3.25), no gene assigned.
- Spermidine [extracellular space] <-> Spermidine [periplasm]. Spermidine diffusion extracellular to periplasm, no gene assigned.
- ATP [cytosol] + Water [cytosol] + Spermidine [periplasm] -> ADP [cytosol] + proton [cytosol] + hydrogenphosphate [cytosol] + Spermidine [cytosol]. spermidine transport via ABC system, periplasmatic (EC 3.6.3.31), no gene assigned.
- Sulfinpyrazone Glucuronide [extracellular space] <-> Sulfinpyrazone Glucuronide [periplasm]. Sulfinpyrazone Glucuronide diffusion extracellular to periplasm, no gene assigned.
- proton [periplasm] + Sulfinpyrazone Glucuronide [periplasm] -> proton [cytosol] + Sulfinpyrazone Glucuronide [cytosol]. Glucuronate transport in via proton symport Sulfinpyrazone Glucuronide, periplasmatic, no gene assigned.
- Sulfinpyrazone Sulfone Glucuronide [extracellular space] <-> Sulfinpyrazone Sulfone Glucuronide [periplasm]. Sulfinpyrazone Sulfone Glucuronide diffusion extracellular to periplasm, no gene assigned.
- proton [periplasm] + Sulfinpyrazone Sulfone Glucuronide [periplasm] -> proton [cytosol] + Sulfinpyrazone Sulfone Glucuronide [cytosol]. Glucuronate transport in via proton symport Sulfinpyrazone Sulfone Glucuronide, periplasmatic, no gene assigned.
- Sulfinpyrazone Sulfone [cytosol] -> Sulfinpyrazone Sulfone [periplasm]. beta-glucuronidase reaction product export Sulfinpyrazone Sulfone, periplasmatic, no gene assigned.
- Sulfinpyrazone Sulfone [extracellular space] <-> Sulfinpyrazone Sulfone [periplasm]. Sulfinpyrazone Sulfone diffusion extracellular to periplasm, no gene assigned.
- Sulfinpyrazone [cytosol] -> Sulfinpyrazone [periplasm]. beta-glucuronidase reaction product export Sulfinpyrazone, periplasmatic, no gene assigned.
- Sulfinpyrazone [extracellular space] <-> Sulfinpyrazone [periplasm]. Sulfinpyrazone diffusion extracellular to periplasm, no gene assigned.
- Sitagliptin M3 (Ether Glucuronide Conjugate Of A Hydroxylated Derivative) [extracellular space] <-> Sitagliptin M3 (Ether Glucuronide Conjugate Of A Hydroxylated Derivative) [periplasm]. Sitagliptin M3 (Ether Glucuronide Conjugate Of A Hydroxylated Derivative) diffusion extracellular to periplasm, no gene assigned.
- proton [periplasm] + Sitagliptin M3 (Ether Glucuronide Conjugate Of A Hydroxylated Derivative) [periplasm] -> proton [cytosol] + Sitagliptin M3 (Ether Glucuronide Conjugate Of A Hydroxylated Derivative) [cytosol]. Glucuronate transport in via proton symport Sitagliptin M3 (Ether Glucuronide Conjugate Of A Hydroxylated Derivative), periplasm... <Preview truncated at 128 characters>, no gene assigned.
- Sitagliptin M4 (N-Carbomyl Glucuronide Conjugate) [extracellular space] <-> Sitagliptin M4 (N-Carbomyl Glucuronide Conjugate) [periplasm]. Sitagliptin M4 (N-Carbomyl Glucuronide Conjugate) diffusion extracellular to periplasm, no gene assigned.
- proton [periplasm] + Sitagliptin M4 (N-Carbomyl Glucuronide Conjugate) [periplasm] -> proton [cytosol] + Sitagliptin M4 (N-Carbomyl Glucuronide Conjugate) [cytosol]. Glucuronate transport in via proton symport Sitagliptin M4 (N-Carbomyl Glucuronide Conjugate), periplasmatic, no gene assigned.
- Sitagliptin [cytosol] -> Sitagliptin [periplasm]. beta-glucuronidase reaction product export Sitagliptin, periplasmatic, no gene assigned.
- Sitagliptin [extracellular space] <-> Sitagliptin [periplasm]. Sitagliptin diffusion extracellular to periplasm, no gene assigned.
- Stachyose [extracellular space] <-> Stachyose [periplasm]. Stachyose diffusion extracellular to periplasm, no gene assigned.
- ATP [cytosol] + Water [cytosol] + Stachyose [periplasm] -> ADP [cytosol] + proton [cytosol] + hydrogenphosphate [cytosol] + Stachyose [cytosol]. stachyose transport via ABC system (import), periplasmatic, no gene assigned.
- Sucrose [extracellular space] <-> Sucrose [periplasm]. Sucrose diffusion extracellular to periplasm, no gene assigned.
- Phosphoenolpyruvate [cytosol] + Sucrose [periplasm] -> Pyruvate [cytosol] + Sucrose 6-phosphate [cytosol]. sucrose transport via PEP:Pyr PTS, periplasmatic, no gene assigned.
- sulfoacetate [extracellular space] <-> sulfoacetate [periplasm]. sulfoacetate diffusion extracellular to periplasm, no gene assigned.
- ATP [cytosol] + Water [cytosol] + sulfoacetate [periplasm] -> ADP [cytosol] + proton [cytosol] + hydrogenphosphate [cytosol] + sulfoacetate [cytosol]. sulfoacetate transport via ABC system, periplasmatic, no gene assigned.
- S-4-Hydroxywarfarin Glucuronate [extracellular space] <-> S-4-Hydroxywarfarin Glucuronate [periplasm]. S-4-Hydroxywarfarin Glucuronate diffusion extracellular to periplasm, no gene assigned.
- S-4-Hydroxywarfarin Glucuronate [periplasm] + proton [periplasm] -> S-4-Hydroxywarfarin Glucuronate [cytosol] + proton [cytosol]. Glucuronate transport in via proton symport S-4-Hydroxywarfarin Glucuronate, periplasmatic, no gene assigned.
- S-4-Hydroxywarfarin [cytosol] -> S-4-Hydroxywarfarin [periplasm]. beta-glucuronidase reaction product export S-4-Hydroxywarfarin, periplasmatic, no gene assigned.
- S-4-Hydroxywarfarin [extracellular space] <-> S-4-Hydroxywarfarin [periplasm]. S-4-Hydroxywarfarin diffusion extracellular to periplasm, no gene assigned.
- S-6-Hydroxywarfarin Glucuronate [extracellular space] <-> S-6-Hydroxywarfarin Glucuronate [periplasm]. S-6-Hydroxywarfarin Glucuronate diffusion extracellular to periplasm, no gene assigned.
- S-6-Hydroxywarfarin Glucuronate [periplasm] + proton [periplasm] -> S-6-Hydroxywarfarin Glucuronate [cytosol] + proton [cytosol]. Glucuronate transport in via proton symport S-6-Hydroxywarfarin Glucuronate, periplasmatic, no gene assigned.
- S-6-Hydroxywarfarin [cytosol] -> S-6-Hydroxywarfarin [periplasm]. beta-glucuronidase reaction product export S-6-Hydroxywarfarin, periplasmatic, no gene assigned.
- S-6-Hydroxywarfarin [extracellular space] <-> S-6-Hydroxywarfarin [periplasm]. S-6-Hydroxywarfarin diffusion extracellular to periplasm, no gene assigned.
- D-Tagaturonate [extracellular space] <-> D-Tagaturonate [periplasm]. D-Tagaturonate diffusion extracellular to periplasm, no gene assigned.
- ATP [cytosol] + Water [cytosol] + D-Tagaturonate [periplasm] -> ADP [cytosol] + proton [cytosol] + hydrogenphosphate [cytosol] + D-Tagaturonate [cytosol]. D-Tagaturonate transport via ABC system, periplasmatic, no gene assigned.
- N-(2-Methyl-3-Chlorophenyl)-Anthranilic Acid [extracellular space] <-> N-(2-Methyl-3-Chlorophenyl)-Anthranilic Acid [periplasm]. N-(2-Methyl-3-Chlorophenyl)-Anthranilic Acid diffusion extracellular to periplasm, no gene assigned.
- proton [periplasm] + N-(2-Methyl-3-Chlorophenyl)-Anthranilic Acid [periplasm] -> proton [cytosol] + N-(2-Methyl-3-Chlorophenyl)-Anthranilic Acid [cytosol]. Glucuronate transport in via proton symport N-(2-Methyl-3-Chlorophenyl)-Anthranilic Acid, periplasmatic, no gene assigned.
- Taurine [extracellular space] <-> Taurine [periplasm]. Taurine diffusion extracellular to periplasm, no gene assigned.
- ATP [cytosol] + Water [cytosol] + Taurine [periplasm] -> ADP [cytosol] + proton [cytosol] + hydrogenphosphate [cytosol] + Taurine [cytosol]. taurine transport via ABC system, periplasmatic (EC 3.6.3.36), no gene assigned.
- taurocholate [extracellular space] <-> taurocholate [periplasm]. Taurocholate diffusion extracellular to periplasm, no gene assigned.
- taurochenodeoxycholate [extracellular space] <-> taurochenodeoxycholate [periplasm]. taurochenodeoxycholate diffusion extracellular to periplasm, no gene assigned.
- Taurodeoxycholic acid [extracellular space] <-> Taurodeoxycholic acid [periplasm]. Taurodeoxycholic acid diffusion extracellular to periplasm, no gene assigned.
- Troglitazone Glucuronide [extracellular space] <-> Troglitazone Glucuronide [periplasm]. Troglitazone Glucuronide diffusion extracellular to periplasm, no gene assigned.
- proton [periplasm] + Troglitazone Glucuronide [periplasm] -> proton [cytosol] + Troglitazone Glucuronide [cytosol]. Glucuronate transport in via proton symport Troglitazone Glucuronide, periplasmatic, no gene assigned.
- Troglitazone [cytosol] -> Troglitazone [periplasm]. beta-glucuronidase reaction product export Troglitazone, periplasmatic, no gene assigned.
- Troglitazone [extracellular space] <-> Troglitazone [periplasm]. Troglitazone diffusion extracellular to periplasm, no gene assigned.
- 5,6,7,8-Tetrahydrofolate [cytosol] -> 5,6,7,8-Tetrahydrofolate [periplasm]. Tetrahydrofolate secretion, periplasmatic, no gene assigned.
- 5,6,7,8-Tetrahydrofolate [extracellular space] <-> 5,6,7,8-Tetrahydrofolate [periplasm]. 5,6,7,8-Tetrahydrofolate diffusion extracellular to periplasm, no gene assigned.
- Thiamin [extracellular space] <-> Thiamin [periplasm]. Thiamin diffusion extracellular to periplasm, no gene assigned.
- ATP [cytosol] + Water [cytosol] + Thiamin [periplasm] -> ADP [cytosol] + proton [cytosol] + hydrogenphosphate [cytosol] + Thiamin [cytosol]. thiamine transport via ABC system, periplasmatic, no gene assigned.
- Thiamin [cytosol] -> Thiamin [periplasm]. Thiamine export via diffusion, periplasmatic, no gene assigned.
- L-threonine [extracellular space] <-> L-threonine [periplasm]. L-threonine diffusion extracellular to periplasm, no gene assigned.
- proton [periplasm] + L-threonine [periplasm] <-> proton [cytosol] + L-threonine [cytosol]. L-threonine reversible transport via proton symport, periplasmatic, no gene assigned.
- thiomethyl-sulphoxide-conjugate-acetaminophen [cytosol] -> thiomethyl-sulphoxide-conjugate-acetaminophen [periplasm]. beta-glucuronidase reaction product export thiomethyl-sulphoxide-conjugate-acetaminophen, periplasmatic, no gene assigned.
- thiomethyl-sulphoxide-conjugate-acetaminophen [extracellular space] <-> thiomethyl-sulphoxide-conjugate-acetaminophen [periplasm]. thiomethyl-sulphoxide-conjugate-acetaminophen diffusion extracellular to periplasm, no gene assigned.
- Thymidine [extracellular space] <-> Thymidine [periplasm]. Thymidine diffusion extracellular to periplasm, no gene assigned.
- proton [periplasm] + Thymidine [periplasm] <-> proton [cytosol] + Thymidine [cytosol]. Thymidine Transport in via Proton Symport Reversible, periplasmatic, no gene assigned.
- Sodium [periplasm] + Thymidine [periplasm] -> Sodium [cytosol] + Thymidine [cytosol]. Thymidine Transport in via Sodium Symport, periplasmatic, no gene assigned.
- Tolfenamic Acid 1A [cytosol] -> Tolfenamic Acid 1A [periplasm]. beta-glucuronidase reaction product export Tolfenamic Acid 1A, periplasmatic, no gene assigned.
- Tolfenamic Acid 1A [extracellular space] <-> Tolfenamic Acid 1A [periplasm]. Tolfenamic Acid 1A diffusion extracellular to periplasm, no gene assigned.
- Tolfenamic Acid 1B [cytosol] -> Tolfenamic Acid 1B [periplasm]. beta-glucuronidase reaction product export Tolfenamic Acid 1B, periplasmatic, no gene assigned.
- Tolfenamic Acid 1B [extracellular space] <-> Tolfenamic Acid 1B [periplasm]. Tolfenamic Acid 1B diffusion extracellular to periplasm, no gene assigned.
- Tolfenamic Acid 1X [cytosol] -> Tolfenamic Acid 1X [periplasm]. beta-glucuronidase reaction product export Tolfenamic Acid 1X, periplasmatic, no gene assigned.
- Tolfenamic Acid 1X [extracellular space] <-> Tolfenamic Acid 1X [periplasm]. Tolfenamic Acid 1X diffusion extracellular to periplasm, no gene assigned.
- Tolfenamic Acid 2A [cytosol] -> Tolfenamic Acid 2A [periplasm]. beta-glucuronidase reaction product export Tolfenamic Acid 2A, periplasmatic, no gene assigned.
- Tolfenamic Acid 2A [extracellular space] <-> Tolfenamic Acid 2A [periplasm]. Tolfenamic Acid 2A diffusion extracellular to periplasm, no gene assigned.
- Tolfenamic Acid 2 [cytosol] -> Tolfenamic Acid 2 [periplasm]. beta-glucuronidase reaction product export Tolfenamic Acid 2, periplasmatic, no gene assigned.
- Tolfenamic Acid 2 [extracellular space] <-> Tolfenamic Acid 2 [periplasm]. Tolfenamic Acid 2 diffusion extracellular to periplasm, no gene assigned.
- Tolfenamic Acid 3 [cytosol] -> Tolfenamic Acid 3 [periplasm]. beta-glucuronidase reaction product export Tolfenamic Acid 3, periplasmatic, no gene assigned.
- Tolfenamic Acid 3 [extracellular space] <-> Tolfenamic Acid 3 [periplasm]. Tolfenamic Acid 3 diffusion extracellular to periplasm, no gene assigned.
- Tolfenamic Acid 4 [cytosol] -> Tolfenamic Acid 4 [periplasm]. beta-glucuronidase reaction product export Tolfenamic Acid 4, periplasmatic, no gene assigned.
- Tolfenamic Acid 4 [extracellular space] <-> Tolfenamic Acid 4 [periplasm]. Tolfenamic Acid 4 diffusion extracellular to periplasm, no gene assigned.
- N-(2-Hydroxymethyl-3-Chlorophenyl)-Anthranilic Acid [extracellular space] <-> N-(2-Hydroxymethyl-3-Chlorophenyl)-Anthranilic Acid [periplasm]. N-(2-Hydroxymethyl-3-Chlorophenyl)-Anthranilic Acid  diffusion extracellular to periplasm, no gene assigned.
- proton [periplasm] + N-(2-Hydroxymethyl-3-Chlorophenyl)-Anthranilic Acid [periplasm] -> proton [cytosol] + N-(2-Hydroxymethyl-3-Chlorophenyl)-Anthranilic Acid [cytosol]. Glucuronate transport in via proton symport N-(2-Hydroxymethyl-3-Chlorophenyl)-Anthranilic Acid, periplasmatic, no gene assigned.
- N-(2-Hydroxymethyl-3-Chloro-4-Hydroxyphenyl)-Anthranilic Acid [extracellular space] <-> N-(2-Hydroxymethyl-3-Chloro-4-Hydroxyphenyl)-Anthranilic Acid [periplasm]. N-(2-Hydroxymethyl-3-Chloro-4-Hydroxyphenyl)-Anthranilic Acid  diffusion extracellular to periplasm, no gene assigned.
- proton [periplasm] + N-(2-Hydroxymethyl-3-Chloro-4-Hydroxyphenyl)-Anthranilic Acid [periplasm] -> proton [cytosol] + N-(2-Hydroxymethyl-3-Chloro-4-Hydroxyphenyl)-Anthranilic Acid [cytosol]. Glucuronate transport in via proton symport N-(2-Hydroxymethyl-3-Chloro-4-Hydroxyphenyl)-Anthranilic Acid, periplasmatic, no gene assigned.
- N-(2-Formyl-3-Chlorophenyl) Anthranilic Acid [extracellular space] <-> N-(2-Formyl-3-Chlorophenyl) Anthranilic Acid [periplasm]. N-(2-Formyl-3-Chlorophenyl) Anthranilic Acid  diffusion extracellular to periplasm, no gene assigned.
- proton [periplasm] + N-(2-Formyl-3-Chlorophenyl) Anthranilic Acid [periplasm] -> proton [cytosol] + N-(2-Formyl-3-Chlorophenyl) Anthranilic Acid [cytosol]. Glucuronate transport in via proton symport N-(2-Formyl-3-Chlorophenyl) Anthranilic Acid, periplasmatic, no gene assigned.
- Tolfenamic Acid M4A [extracellular space] <-> Tolfenamic Acid M4A [periplasm]. Tolfenamic Acid M4A diffusion extracellular to periplasm, no gene assigned.
- proton [periplasm] + Tolfenamic Acid M4A [periplasm] -> proton [cytosol] + Tolfenamic Acid M4A [cytosol]. Glucuronate transport in via proton symport Tolfenamic Acid M4A, periplasmatic, no gene assigned.
- N-(2-Methyl-3- Chloro-4-Hydroxyphenyl)-Anthranilic Acid [extracellular space] <-> N-(2-Methyl-3- Chloro-4-Hydroxyphenyl)-Anthranilic Acid [periplasm]. N-(2-Methyl-3- Chloro-4-Hydroxyphenyl)-Anthranilic Acid  diffusion extracellular to periplasm, no gene assigned.
- proton [periplasm] + N-(2-Methyl-3- Chloro-4-Hydroxyphenyl)-Anthranilic Acid [periplasm] -> proton [cytosol] + N-(2-Methyl-3- Chloro-4-Hydroxyphenyl)-Anthranilic Acid [cytosol]. Glucuronate transport in via proton symport N-(2-Methyl-3- Chloro-4-Hydroxyphenyl)-Anthranilic Acid, periplasmatic, no gene assigned.
- Tolfenamic Acid M5A [extracellular space] <-> Tolfenamic Acid M5A [periplasm]. Tolfenamic Acid M5A diffusion extracellular to periplasm, no gene assigned.
- proton [periplasm] + Tolfenamic Acid M5A [periplasm] -> proton [cytosol] + Tolfenamic Acid M5A [cytosol]. Glucuronate transport in via proton symport Tolfenamic Acid M5A, periplasmatic, no gene assigned.
- Tolfenamic Acid M5B [extracellular space] <-> Tolfenamic Acid M5B [periplasm]. Tolfenamic Acid M5B diffusion extracellular to periplasm, no gene assigned.
- proton [periplasm] + Tolfenamic Acid M5B [periplasm] -> proton [cytosol] + Tolfenamic Acid M5B [cytosol]. Glucuronate transport in via proton symport Tolfenamic Acid M5B, periplasmatic, no gene assigned.
- N-(2-Methyl-3-Chloro-5-Hydroxyphenyl)-Anthranilic Acid [extracellular space] <-> N-(2-Methyl-3-Chloro-5-Hydroxyphenyl)-Anthranilic Acid [periplasm]. N-(2-Methyl-3-Chloro-5-Hydroxyphenyl)-Anthranilic Acid  diffusion extracellular to periplasm, no gene assigned.
- proton [periplasm] + N-(2-Methyl-3-Chloro-5-Hydroxyphenyl)-Anthranilic Acid [periplasm] -> proton [cytosol] + N-(2-Methyl-3-Chloro-5-Hydroxyphenyl)-Anthranilic Acid [cytosol]. Glucuronate transport in via proton symport N-(2-Methyl-3-Chloro-5-Hydroxyphenyl)-Anthranilic Acid, periplasmatic, no gene assigned.
- N-(2-Methyl-3-Chloro-5-Hydroxyphenyl)-Anthranilic Acid [cytosol] -> N-(2-Methyl-3-Chloro-5-Hydroxyphenyl)-Anthranilic Acid [periplasm]. beta-glucuronidase reaction product export N-(2-Methyl-3-Chloro-5-Hydroxyphenyl)-Anthranilic Acid, periplasmatic, no gene assigned.
- N-(2-Carboxy-3-Chlorophenyl)-Anthranilic Acid [extracellular space] <-> N-(2-Carboxy-3-Chlorophenyl)-Anthranilic Acid [periplasm]. N-(2-Carboxy-3-Chlorophenyl)-Anthranilic Acid  diffusion extracellular to periplasm, no gene assigned.
- proton [periplasm] + N-(2-Carboxy-3-Chlorophenyl)-Anthranilic Acid [periplasm] -> proton [cytosol] + N-(2-Carboxy-3-Chlorophenyl)-Anthranilic Acid [cytosol]. Glucuronate transport in via proton symport N-(2-Carboxy-3-Chlorophenyl)-Anthranilic Acid, periplasmatic, no gene assigned.
- N-(2-Methyl-3-Chloro-4-Metoxyphenyl)-Anthranilic Acid [extracellular space] <-> N-(2-Methyl-3-Chloro-4-Metoxyphenyl)-Anthranilic Acid [periplasm]. N-(2-Methyl-3-Chloro-4-Metoxyphenyl)-Anthranilic Acid  diffusion extracellular to periplasm, no gene assigned.
- proton [periplasm] + N-(2-Methyl-3-Chloro-4-Metoxyphenyl)-Anthranilic Acid [periplasm] -> proton [cytosol] + N-(2-Methyl-3-Chloro-4-Metoxyphenyl)-Anthranilic Acid [cytosol]. Glucuronate transport in via proton symport N-(2-Methyl-3-Chloro-4-Metoxyphenyl)-Anthranilic Acid, periplasmatic, no gene assigned.
- Tolfenamic Acid [cytosol] -> Tolfenamic Acid [periplasm]. beta-glucuronidase reaction product export Tolfenamic Acid, periplasmatic, no gene assigned.
- Tolfenamic Acid [extracellular space] <-> Tolfenamic Acid [periplasm]. Tolfenamic Acid diffusion extracellular to periplasm, no gene assigned.
- Telmisartan Glucuronide [extracellular space] <-> Telmisartan Glucuronide [periplasm]. Telmisartan Glucuronide diffusion extracellular to periplasm, no gene assigned.
- proton [periplasm] + Telmisartan Glucuronide [periplasm] -> proton [cytosol] + Telmisartan Glucuronide [cytosol]. Glucuronate transport in via proton symport Telmisartan Glucuronide, periplasmatic, no gene assigned.
- Telmisartan [cytosol] -> Telmisartan [periplasm]. beta-glucuronidase reaction product export Telmisartan, periplasmatic, no gene assigned.
- Telmisartan [extracellular space] <-> Telmisartan [periplasm]. Telmisartan diffusion extracellular to periplasm, no gene assigned.
- thiomethyl-conjugate-acetaminophen [cytosol] -> thiomethyl-conjugate-acetaminophen [periplasm]. beta-glucuronidase reaction product export thiomethyl-conjugate-acetaminophen, periplasmatic, no gene assigned.
- thiomethyl-conjugate-acetaminophen [extracellular space] <-> thiomethyl-conjugate-acetaminophen [periplasm]. thiomethyl-conjugate-acetaminophen diffusion extracellular to periplasm, no gene assigned.
- Trimethylamine N-oxide [extracellular space] <-> Trimethylamine N-oxide [periplasm]. Trimethylamine N-oxide diffusion extracellular to periplasm, no gene assigned.
- trimethylamine [extracellular space] <-> trimethylamine [periplasm]. trimethylamine diffusion extracellular to periplasm, no gene assigned.
- Tolcapone N-Acetyl Amino Glucuronide [extracellular space] <-> Tolcapone N-Acetyl Amino Glucuronide [periplasm]. Tolcapone N-Acetyl Amino Glucuronide diffusion extracellular to periplasm, no gene assigned.
- proton [periplasm] + Tolcapone N-Acetyl Amino Glucuronide [periplasm] -> proton [cytosol] + Tolcapone N-Acetyl Amino Glucuronide [cytosol]. Glucuronate transport in via proton symport Tolcapone N-Acetyl Amino Glucuronide, periplasmatic, no gene assigned.
- Tolcapone N-Acetyl Amino Metabolite [cytosol] -> Tolcapone N-Acetyl Amino Metabolite [periplasm]. beta-glucuronidase reaction product export Tolcapone N-Acetyl Amino Metabolite, periplasmatic, no gene assigned.
- Tolcapone N-Acetyl Amino Metabolite [extracellular space] <-> Tolcapone N-Acetyl Amino Metabolite [periplasm]. Tolcapone N-Acetyl Amino Metabolite diffusion extracellular to periplasm, no gene assigned.
- Tolcapone Amine Glucuronide [extracellular space] <-> Tolcapone Amine Glucuronide [periplasm]. Tolcapone Amine Glucuronide diffusion extracellular to periplasm, no gene assigned.
- proton [periplasm] + Tolcapone Amine Glucuronide [periplasm] -> proton [cytosol] + Tolcapone Amine Glucuronide [cytosol]. Glucuronate transport in via proton symport Tolcapone Amine Glucuronide, periplasmatic, no gene assigned.
- Tolcapone Amine Derivative [cytosol] -> Tolcapone Amine Derivative [periplasm]. beta-glucuronidase reaction product export Tolcapone Amine Derivative, periplasmatic, no gene assigned.
- Tolcapone Amine Derivative [extracellular space] <-> Tolcapone Amine Derivative [periplasm]. Tolcapone Amine Derivative diffusion extracellular to periplasm, no gene assigned.
- Tolcapone 3-Beta-D-Glucuronide [extracellular space] <-> Tolcapone 3-Beta-D-Glucuronide [periplasm]. Tolcapone 3-Beta-D-Glucuronide diffusion extracellular to periplasm, no gene assigned.
- proton [periplasm] + Tolcapone 3-Beta-D-Glucuronide [periplasm] -> proton [cytosol] + Tolcapone 3-Beta-D-Glucuronide [cytosol]. Glucuronate transport in via proton symport Tolcapone 3-Beta-D-Glucuronide, periplasmatic, no gene assigned.
- Tolcapone [cytosol] -> Tolcapone [periplasm]. beta-glucuronidase reaction product export Tolcapone?Ñ?è, periplasmatic, no gene assigned.
- Tolcapone [extracellular space] <-> Tolcapone [periplasm]. Tolcapone?Ñ?è diffusion extracellular to periplasm, no gene assigned.
- Tempol Hydroxylamine [cytosol] -> Tempol Hydroxylamine [periplasm]. beta-glucuronidase reaction product export Tempol Hydroxylamine, periplasmatic, no gene assigned.
- Tempol Hydroxylamine [extracellular space] <-> Tempol Hydroxylamine [periplasm]. Tempol Hydroxylamine diffusion extracellular to periplasm, no gene assigned.
- Tempol 1-O-Glucuronide And 4-O-Glucoside [extracellular space] <-> Tempol 1-O-Glucuronide And 4-O-Glucoside [periplasm]. Tempol 1-O-Glucuronide And 4-O-Glucoside diffusion extracellular to periplasm, no gene assigned.
- proton [periplasm] + Tempol 1-O-Glucuronide And 4-O-Glucoside [periplasm] -> proton [cytosol] + Tempol 1-O-Glucuronide And 4-O-Glucoside [cytosol]. Glucuronate transport in via proton symport Tempol 1-O-Glucuronide And 4-O-Glucoside, periplasmatic, no gene assigned.
- Tempol 4-O-Glucuronide [extracellular space] <-> Tempol 4-O-Glucuronide [periplasm]. Tempol 4-O-Glucuronide diffusion extracellular to periplasm, no gene assigned.
- proton [periplasm] + Tempol 4-O-Glucuronide [periplasm] -> proton [cytosol] + Tempol 4-O-Glucuronide [cytosol]. Glucuronate transport in via proton symport Tempol 4-O-Glucuronide, periplasmatic, no gene assigned.
- Tempol 4-O-Glucoside [cytosol] -> Tempol 4-O-Glucoside [periplasm]. beta-glucuronidase reaction product export Tempol 4-O-Glucoside, periplasmatic, no gene assigned.
- Tempol 4-O-Glucoside [extracellular space] <-> Tempol 4-O-Glucoside [periplasm]. Tempol 4-O-Glucoside diffusion extracellular to periplasm, no gene assigned.
- Trehalose [extracellular space] <-> Trehalose [periplasm]. Trehalose diffusion extracellular to periplasm, no gene assigned.
- Phosphoenolpyruvate [cytosol] + Trehalose [periplasm] -> Pyruvate [cytosol] + alpha,alpha-Trehalose 6-phosphate [cytosol]. trehalose transport via PEP:Pyr PTS, periplasmatic (EC 2.7.1.69), no gene assigned.
- L-tryptophan [extracellular space] <-> L-tryptophan [periplasm]. L-tryptophan diffusion extracellular to periplasm, no gene assigned.
- proton [periplasm] + L-tryptophan [periplasm] <-> proton [cytosol] + L-tryptophan [cytosol]. L-tryptophan reversible transport via proton symport, periplasmatic, no gene assigned.
- thiomethyl-sulphoxide-acetaminophen-glucuronide [extracellular space] <-> thiomethyl-sulphoxide-acetaminophen-glucuronide [periplasm]. thiomethyl-sulphoxide-acetaminophen-glucuronide diffusion extracellular to periplasm, no gene assigned.
- proton [periplasm] + thiomethyl-sulphoxide-acetaminophen-glucuronide [periplasm] -> proton [cytosol] + thiomethyl-sulphoxide-acetaminophen-glucuronide [cytosol]. Glucuronate transport in via proton symport thiomethyl-sulphoxide-acetaminophen-glucuronide, periplasmatic, no gene assigned.
- thiosulfate(2-) [extracellular space] <-> thiosulfate(2-) [periplasm]. thiosulfate(2-) diffusion extracellular to periplasm, no gene assigned.
- ATP [cytosol] + Water [cytosol] + thiosulfate(2-) [periplasm] -> ADP [cytosol] + proton [cytosol] + hydrogenphosphate [cytosol] + thiosulfate(2-) [cytosol]. thiosulfate transport via ABC system, periplasmatic (EC 3.6.3.25), no gene assigned.
- tetradecanoate (n-C14:0) [extracellular space] <-> tetradecanoate (n-C14:0) [periplasm]. tetradecanoate (n-C14:0) diffusion extracellular to periplasm, no gene assigned.
- proton [periplasm] + tetradecanoate (n-C14:0) [periplasm] -> proton [cytosol] + tetradecanoate (n-C14:0) [cytosol]. Tetradecanoate transport via proton symport, periplasmatic, no gene assigned.
- L-tyrosine [extracellular space] <-> L-tyrosine [periplasm]. L-tyrosine diffusion extracellular to periplasm, no gene assigned.
- proton [periplasm] + L-tyrosine [periplasm] <-> proton [cytosol] + L-tyrosine [cytosol]. L-tyrosine reversible transport via proton symport, periplasmatic, no gene assigned.
- uracil [extracellular space] <-> uracil [periplasm]. uracil diffusion extracellular to periplasm, no gene assigned.
- proton [periplasm] + uracil [periplasm] -> proton [cytosol] + uracil [cytosol]. uracil transport in via proton symport, periplasmatic, no gene assigned.
- Uridine [extracellular space] <-> Uridine [periplasm]. Uridine diffusion extracellular to periplasm, no gene assigned.
- proton [periplasm] + Uridine [periplasm] <-> proton [cytosol] + Uridine [cytosol]. Uridine Transport in via Proton Symport Reversible, periplasmatic, no gene assigned.
- Sodium [periplasm] + Uridine [periplasm] -> Sodium [cytosol] + Uridine [cytosol]. Uridine Transport in via Sodium Symport, periplasmatic, no gene assigned.
- L-valine [extracellular space] <-> L-valine [periplasm]. L-valine diffusion extracellular to periplasm, no gene assigned.
- ATP [cytosol] + Water [cytosol] + L-valine [periplasm] -> ADP [cytosol] + proton [cytosol] + hydrogenphosphate [cytosol] + L-valine [cytosol]. L-valine transport via ABC system, periplasmatic, no gene assigned.
- proton [periplasm] + L-valine [periplasm] <-> proton [cytosol] + L-valine [cytosol]. L-valine reversible transport via proton symport, periplasmatic, no gene assigned.
- Sodium [periplasm] + L-valine [periplasm] -> Sodium [cytosol] + L-valine [cytosol]. L-Valine Transport in via Sodium Symport, periplasmatic, no gene assigned.
- Xanthine [extracellular space] <-> Xanthine [periplasm]. Xanthine diffusion extracellular to periplasm, no gene assigned.
- proton [periplasm] + Xanthine [periplasm] -> proton [cytosol] + Xanthine [cytosol]. xanthine transport in via proton symport, periplasmatic, no gene assigned.
- xanthosine [extracellular space] <-> xanthosine [periplasm]. xanthosine diffusion extracellular to periplasm, no gene assigned.
- proton [periplasm] + xanthosine [periplasm] <-> proton [cytosol] + xanthosine [cytosol]. Xanthosine transport via proton symport (periplasm), periplasmatic, no gene assigned.
- aldehydo-D-xylose [extracellular space] <-> aldehydo-D-xylose [periplasm]. aldehydo-D-xylose diffusion extracellular to periplasm, no gene assigned.
- ATP [cytosol] + Water [cytosol] + aldehydo-D-xylose [periplasm] -> ADP [cytosol] + proton [cytosol] + hydrogenphosphate [cytosol] + aldehydo-D-xylose [cytosol]. D-xylose transport via ABC system, periplasmatic, no gene assigned.
- aldehydo-D-xylose [periplasm] <-> aldehydo-D-xylose [cytosol]. D-Xylose Reversible Transport, periplasmatic, no gene assigned.
- Zinc [extracellular space] <-> Zinc [periplasm]. Zinc diffusion extracellular to periplasm, no gene assigned.
- ATP [cytosol] + Water [cytosol] + Zinc [periplasm] -> ADP [cytosol] + proton [cytosol] + hydrogenphosphate [cytosol] + Zinc [cytosol]. zinc transport via ABC system, periplasmatic (EC 3.6.3.5), no gene assigned.